De Novo Triacylglycerol Biosynthesis TG(20:4(5Z,8Z,11Z,14Z)/20:5(5Z,8Z,11Z,14Z,17Z)/18:4(6Z,9Z,12Z,15Z)) (SMP0157211)

Organism: Bos taurus
Category: Metabolite Pathway / Metabolic
Propagated by homology from SMP0024950

Summary
A triglyceride (TG, triacylglycerol, TAG, or triacylglyceride) is an ester derived from glycerol and three fatty acids. Triglycerides are the main constituents of body fat in humans and other animals, as well as vegetable fat. They are also present in the blood to enable the bidirectional transference of adipose fat and blood glucose from the liver, and are a major component of human skin oils. (Wikipedia) De novo biosynthesis of triglycerides is also known as the phosphatidic acid pathway, and it is mainly associated with the liver and adipose tissue. All membrane-localized enzymes are coloured dark green in the image. First, dihydroxyacetone phosphate (or glycerone phosphate) from glycolysis is used by the cytosolic enzyme glycerol-3-phosphate dehydrogenase [NAD(+)] to synthesize sn-glycerol 3-phosphate. Second, the mitochondrial outer membrane enzyme glycerol-3-phosphate acyltransferase esterifies an acyl-group to the sn-1 position of sn-glycerol 3-phosphate to form 1-acyl-sn-glycerol 3-phosphate (lysophosphatidic acid or LPA). The next three steps are localized to the endoplasmic reticulum membrane. The enzyme 1-acyl-sn-glycerol-3-phosphate acyltransferase converts LPA into phosphatidic acid (1,2-diacyl-sn-glycerol 3-phosphate) by esterifying an acyl-group to the sn-2 position of the glycerol backbone. Next, magnesium-dependent phosphatidate phosphatase catalyzes the conversion of phosphatidic acid into diacylglycerol. Last, the enzyme diacylglycerol O-acyltransferase synthesizes triacylglycerol from diacylglycerol and a fatty acyl-CoA.

Reactions among these elements
1. Dihydroxyacetone phosphate + NADH => Glycerol 3-phosphate + NAD; catalysed by Glycerol-3-phosphate dehydrogenase [NAD(+)], cytoplasmic (GPD1)
2. Arachidonyl-CoA + Glycerol 3-phosphate => Coenzyme A + LysoPA(20:4(5Z,8Z,11Z,14Z)/0:0); catalysed by Glycerol-3-phosphate acyltransferase (GNPAT)
3. LysoPA(20:4(5Z,8Z,11Z,14Z)/0:0) + Eicosapentaenoyl-CoA => Coenzyme A + PA(20:4(5Z,8Z,11Z,14Z)/20:5(5Z,8Z,11Z,14Z,17Z)); catalysed by 1-Acyl-sn-glycerol-3-phosphate acyltransferase (AGPAT1)
4. PA(20:4(5Z,8Z,11Z,14Z)/20:5(5Z,8Z,11Z,14Z,17Z)) + Water => DG(20:4(5Z,8Z,11Z,14Z)/20:5(5Z,8Z,11Z,14Z,17Z)/0:0) + Phosphate; catalysed by Phosphatidate phosphatase
5. DG(20:4(5Z,8Z,11Z,14Z)/20:5(5Z,8Z,11Z,14Z,17Z)/0:0) + Stearidonoyl-CoA => TG(20:4(5Z,8Z,11Z,14Z)/20:5(5Z,8Z,11Z,14Z,17Z)/18:4(6Z,9Z,12Z,15Z)) + Coenzyme A; catalysed by Diacylglycerol O-acyltransferase

Proteins
Glycerol-3-phosphate dehydrogenase [NAD(+)], cytoplasmic (GPD1, Q5EA88)

Metabolites
Arachidonyl-CoA; Coenzyme A; DG(20:4(5Z,8Z,11Z,14Z)/20:5(5Z,8Z,11Z,14Z,17Z)/0:0); Dihydroxyacetone phosphate; Eicosapentaenoyl-CoA; Glycerol 3-phosphate; Hydrogen Ion; LysoPA(20:4(5Z,8Z,11Z,14Z)/0:0); NAD; NADH; PA(20:4(5Z,8Z,11Z,14Z)/20:5(5Z,8Z,11Z,14Z,17Z)); Phosphate; Stearidonoyl-CoA; TG(20:4(5Z,8Z,11Z,14Z)/20:5(5Z,8Z,11Z,14Z,17Z)/18:4(6Z,9Z,12Z,15Z)); Water

References
PMID 16305752, PMID 16276094, PMID 11860120, PMID 19393038, PMID 11827942, PMID 12077321